Arginine and Ornithine Degradation in an organism or community that the file does not name
Subsystem of 2016_06_23_gapped_meoh_producing (austinmprince/SystemsBio), a genome-scale metabolic model of an organism or community that the file does not name. It holds 4 reactions and 2 genes.

reaction | equation | compartment | EC | gene rule | PMID
L-Ornithine carboxy-lyase | H+ + Ornithine => CO2 + Putrescine | cytosol | 4.1.1.17 | - | -
L-Ornithine ammonia-lyase(cyclizing) | Ornithine => H+ + NH3 + L-Proline | cytosol | 4.3.1.12 | - | -
Arginine carboxy-lyase | H+ + L-Arginine => CO2 + Agmatine | cytosol | 4.1.1.19 | MMP1582 | -
Agmatine amidinohydrolase | H2O + Agmatine => Putrescine + Urea | cytosol | 3.5.3.11 | MMP1585 | -